KBase model GCF_000969765.1: Pyrimidine metabolism
Organism: Mycoplasmopsis synoviae ATCC 25204
25 reactions and 18 genes.
The model file names no subsystems; reactions are grouped by the subsystem or pathway that their identifiers have in BiGG, VMH, KEGG or MetaCyc, so a group may be only a fragment of its pathway.

reaction | equation | compartment | EC | gene rule | PMID
rxn00364_c0: ATP:CMP phosphotransferase | ATP + CMP + H+ ⇌ ADP + CDP | cytosol | 2.7.4.14, 2.7.4.25 | cmk | -
rxn06076_c0: 2'-Deoxycytidine diphosphate:oxidized-thioredoxin 2'-oxidoreductase | CDP + trdrd → H2O + dCDP + trdox | cytosol | 1.17.4.1 | nrdF and nrdE and nrdI | -
rxn01219_c0: ATP:dCMP phosphotransferase | ATP + H+ + dCMP ⇌ ADP + dCDP | cytosol | 2.7.4.14, 2.7.4.25 | cmk | -
rxn05289_c0: NADPH:oxidized-thioredoxin oxidoreductase | NADPH + H+ + trdox ⇌ NADP + trdrd | cytosol | 1.6.4.5, 1.8.1.9 | VY93_RS03270 | -
rxn06075_c0: 2'-Deoxyuridine 5'-diphosphate:oxidized-thioredoxin 2'-oxidoreductase | UDP + trdrd → H2O + dUDP + trdox | cytosol | 1.17.4.1 | nrdF and nrdE and nrdI | -
rxn01217_c0: dCMP aminohydrolase | H2O + H+ + dCMP → NH3 + dUMP | cytosol | 3.5.4.12 | VY93_RS02140 | -
rxn01518_c0: ATP:deoxyuridine 5'-phosphotransferase | ATP + Deoxyuridine ⇌ ADP + H+ + dUMP | cytosol | 2.7.1.21 | VY93_RS02840 | -
rxn01520_c0: 5,10-Methylenetetrahydrofolate:dUMP C-methyltransferase | 5-10-Methylenetetrahydrofolate + dUMP → dTMP + Dihydrofolate | cytosol | 2.1.1.45 | VY93_RS02150 | -
rxn01143_c0: ATP:thymidine 5'-phosphotransferase | ATP + Thymidine ⇌ ADP + H+ + dTMP | cytosol | 2.7.1.21 | VY93_RS02840 | -
rxn01513_c0: ATP:dTMP phosphotransferase | ATP + H+ + dTMP ⇌ ADP + dTDP | cytosol | 2.7.4.12, 2.7.4.13, 2.7.4.9 | tmk | -
rxn01516_c0: dTTP:uridine 5'-phosphotransferase | H+ + UMP + dTDP → Uridine + TTP | cytosol | 2.7.1.48 | - | -
rxn01366_c0: Uridine:phosphate alpha-D-ribosyltransferase | Phosphate + Uridine ⇌ Uracil + Ribose 1-phosphate | cytosol | 2.4.2.2, 2.4.2.3 | VY93_RS02400 | -
rxn00776_c0: uracil hydro-lyase (adding D-ribose 5-phosphate;pseudouridine-5'-phosphate-forming) | Uracil + ribose-5-phosphate → H2O + Pseudouridine 5'-phosphate | cytosol | 3.2.-.-, 4.2.1.70 | VY93_RS03120 or (VY93_RS03265 and VY93_RS00520 and VY93_RS01730 and VY93_RS02245) | -
rxn00711_c0: UMP:diphosphate phospho-alpha-D-ribosyltransferase | Uracil + PRPP → PPi + H+ + UMP | cytosol | 2.4.2.9 | upp | -
rxn01799_c0: deoxyuridine:orthophosphate 2-deoxy-D-ribosyltransferase | Phosphate + Deoxyuridine ⇌ Uracil + deoxyribose-1-phosphate | cytosol | 2.4.2.1, 2.4.2.23, 2.4.2.3 | deoD or VY93_RS02400 | -
rxn01648_c0: Cytidine:orthophosphate alpha-D-ribosyltransferase | Phosphate + Cytidine ⇌ Cytosine + Ribose 1-phosphate | cytosol | 2.4.2.2 | VY93_RS02400 | -
rxn05059_c0: dCTP aminohydrolase (dUMP-forming) | PPi + NH3 + H+ + dUMP → 2 H2O + dCTP | cytosol | 3.5.4.30 | - | -
rxn00707_c0: ITP:cytidine 5'-phosphotransferase | ITP + Cytidine ⇌ CMP + H+ + IDP | cytosol | 2.7.1.48 | cmk | -
rxn01800_c0: Deoxycytidine aminohydrolase | H2O + H+ + Deoxycytidine → NH3 + Deoxyuridine | cytosol | 3.5.4.14, 3.5.4.5 | cdd | -
rxn01368_c0: Cytidine aminohydrolase | H2O + H+ + Cytidine → NH3 + Uridine | cytosol | 3.5.4.5 | cdd | -
rxn01465_c0: (S)-Dihydroorotate amidohydrolase | H+ + N-Carbamoyl-L-aspartate → H2O + S-Dihydroorotate | cytosol | 3.5.2.3 | - | -
rxn01360_c0: (S)-dihydroorotate:fumarate oxidoreductase | O2 + S-Dihydroorotate → H2O2 + Orotate | cytosol | 1.3.3.1, 1.3.98.1 | - | -
rxn01362_c0: Orotidine-5'-phosphate:diphosphate phospho-alpha-D-ribosyl-transferase | PRPP + Orotate → PPi + H+ + Orotidylic acid | cytosol | 2.4.2.10 | - | -
rxn00710_c0: orotidine-5'-phosphate carboxy-lyase (UMP-forming) | H+ + Orotidylic acid → CO2 + UMP | cytosol | 4.1.1.23 | - | -
rxn00367_c0: CTP diphosphohydrolase (diphosphate-forming) | PPi + CMP + 2 H+ → H2O + CTP | cytosol | 3.6.1.-, 3.6.1.65, 3.6.1.8 | - | -